AOryzifermentans (Anna-cell/mimeco): D-galactose detoxification
Organism: an organism or community that the file does not name
4 reactions and 2 genes.

reaction | equation | compartment | EC | gene rule | PMID
rxn00214_c0: UDPglucose 4-epimerase | UDP-glucose <-> UDP-galactose | cytosol | 5.1.3.2 | WP_089178796.1 | -
rxn00355_c0: UTP:alpha-D-galactose-1-phosphate uridylyltransferase | UTP + D-Galactose 1-phosphate <-> PPi + UDP-galactose | cytosol | 2.7.7.64, 2.7.7.10 | WP_006115192.1 | -
rxn00295_c0: UDP-N-acetyl-D-glucosamine 4-epimerase | UDP-N-acetylglucosamine <-> UDP-N-acetyl-D-galactosamine | cytosol | 5.1.3.2 | WP_089178796.1 | -
rxn02138_c0: dTDPglucose 4-epimerase | dTDPglucose <-> dTDP-galactose | cytosol | 5.1.3.2 | WP_089178796.1 | -

Genes: WP_089178796.1, WP_006115192.1